Lactobacillus brevis strain 15f (Tjmoutinho/Lactobacillus), a genome-scale metabolic model of Levilactobacillus brevis: subsystems with one or two reactions
The model file names no subsystems; reactions are grouped by the subsystem or pathway that their identifiers have in BiGG, VMH, KEGG or MetaCyc, so a group may be only a fragment of its pathway.

- H2O + Isochorismate => Pyruvate + 2,3-Dihydroxy-2,3-dihydrobenzoate in the cytosol. Isochorismate pyruvate-hydrolase (EC 3.3.2.1), encoded by 1580__SBML_DOT9SBML_DOT__peg_._84.
Subsystem: Biosynthesis of siderophore group nonribosomal peptides

- S-Ribosylhomocysteine => Homocysteine + 4-5-dihydroxy-2-3-pentanedione in the cytosol. S-ribosylhomocysteine lyase (EC 4.4.1.21), encoded by 1580__SBML_DOT9SBML_DOT__peg_._1834.
Subsystem: S-adenosyl-L-methionine cycle I

- D-arabino-6-Phospho-hex-3-ulose <=> D-fructose-6-phosphate in the cytosol. D-arabino-hex-3-ulose-6-phosphate isomerase (EC 5.3.1.27), encoded by 1580__SBML_DOT9SBML_DOT__peg_._871 or 1580__SBML_DOT9SBML_DOT__peg_._398.
- ATP + D-fructose-6-phosphate <=> ADP + H+ + D-fructose-1,6-bisphosphate in the cytosol. ATP:D-fructose-6-phosphate 1-phosphotransferase (EC 2.7.1.11), encoded by 1580__SBML_DOT9SBML_DOT__peg_._1328 or 1580__SBML_DOT9SBML_DOT__peg_._2116.
Subsystem: Methane metabolism

- D-Arabinose5-phosphate <=> D-Ribulose5-phosphate in the cytosol. D-arabinose-5-phosphate aldose-ketose-isomerase (EC 5.3.1.13), encoded by 1580__SBML_DOT9SBML_DOT__peg_._2272 or 1580__SBML_DOT9SBML_DOT__peg_._458.
Subsystem: superpathway of (Kdo)2-lipid A biosynthesis

- H2O + PPi => 2 Phosphate + H+ in the cytosol. diphosphate phosphohydrolase (EC 3.6.1.1), encoded by 1580__SBML_DOT9SBML_DOT__peg_._2027.
Subsystem: (aminomethyl)phosphonate degradation

- H2O + N-Acetyl-beta-alanine <=> Acetate + beta-Alanine in the cytosol. N-Acetyl-beta-alanine amidohydrolase (EC 3.5.1.21), encoded by 1580__SBML_DOT9SBML_DOT__peg_._1732.
- L-Aspartate + H+ => CO2 + beta-Alanine in the cytosol. L-aspartate 1-carboxy-lyase (beta-alanine-forming) (EC 4.1.1.11, 4.1.1.15), encoded by 1580__SBML_DOT9SBML_DOT__peg_._1393 or 1580__SBML_DOT9SBML_DOT__peg_._320.
Subsystem: beta-Alanine metabolism

- CTP + Ciliatine <=> PPi + H+ + CMPciliatine in the cytosol. CTP:ethanolamine-phosphate cytidylyltransferase (EC 2.7.7.14), encoded by 1580__SBML_DOT9SBML_DOT__peg_._194.
Subsystem: Phosphonate and phosphinate metabolism

- D-Mucic acid => H2O + 5-Dehydro-4-deoxy-D-glucarate in the cytosol. galactarate hydro-lyase (5-dehydro-4-deoxy-D-glucarate-forming) (EC 4.2.1.42), encoded by 1580__SBML_DOT9SBML_DOT__peg_._2431.
- Phosphate + H+ + GDP-L-galactose <=> GDP + L-Galactose 1-phosphate in the cytosol. rxn07493 (EC 2.7.7.-, 2.7.7.69), encoded by 1580__SBML_DOT9SBML_DOT__peg_._747.
Subsystem: Ascorbate and aldarate metabolism

- NAD + 2-Deoxy-D-gluconate <=> NADH + H+ + 3-Dehydro-2-deoxy-D-gluconate in the cytosol. 2-deoxy-D-gluconate 3-dehydrogenase (EC 1.1.1.125), encoded by 1580__SBML_DOT9SBML_DOT__peg_._1932 or 1580__SBML_DOT9SBML_DOT__peg_._2273.
Subsystem: 2-deoxy-D-glucose 6-phosphate degradation

- H2O + Inositol 1-phosphate => Phosphate + L-Inositol in the cytosol. 1D-myo-Inositol 1-phosphate phosphohydrolase (EC 3.1.3.25), encoded by 1580__SBML_DOT9SBML_DOT__peg_._884.
- H2O + Inositol 4-phosphate => Phosphate + L-Inositol in the cytosol. 1D-myo-Inositol 4-phosphate phosphohydrolase (EC 3.1.3.25), encoded by 1580__SBML_DOT9SBML_DOT__peg_._884.
Subsystem: Inositol phosphate metabolism

- H2O + NAD + beta-Alanopine <=> NADH + Pyruvate + H+ + beta-Alanine in the cytosol. N-(D-1-carboxyethyl)-beta-alanine:NAD+ oxidoreductase (beta-alanine-forming) (EC 1.5.1.26), encoded by 1580__SBML_DOT9SBML_DOT__peg_._744.
Subsystem: pyruvate fermentation to opines

- NAD + CoA + Acetaldehyde <=> NADH + Acetyl-CoA + H+ in the cytosol. acetaldehyde:NAD+ oxidoreductase (CoA-acetylating) (EC 1.2.1.10), encoded by 1580__SBML_DOT9SBML_DOT__peg_._469.
- NAD + 4 H+ + (3S)-3-Hydroxyadipyl-CoA <=> NADH + 3-Oxoadipyl-CoA in the cytosol. (S)-3-hydroxyacyl-CoA:NAD+ oxidoreductase (EC 1.1.1.157, 1.1.1.35), encoded by 1580__SBML_DOT9SBML_DOT__peg_._552 or 1580__SBML_DOT9SBML_DOT__peg_._552.
Subsystem: Phenylalanine metabolism

- H2O + 2 H+ + Citrulline <=> CO2 + NH3 + Ornithine in the cytosol. L-Citrulline N5-carbamoyldihydrolase (EC 3.5.1.20), encoded by 1580__SBML_DOT9SBML_DOT__peg_._1020 or 1580__SBML_DOT9SBML_DOT__peg_._274 or 1580__SBML_DOT9SBML_DOT__peg_._694.
Subsystem: L-proline biosynthesis II (from arginine)

- UDP-N-acetyl-D-mannosamine + Undecaprenyl diphospho N-acetyl-glucosamine <=> UDP + N-Acetyl-beta-D-mannosaminyl-1,4-N-acetyl-D- glucosaminyldiphosphoundecaprenol in the cytosol. UDP-N-acetyl-D-mannosamine:N-acetyl-beta-D-glucosaminyldiphosphoundecaprenol beta-1,4-N-acetylmannosaminyltransferase (EC 2.4.1.187), encoded by 1580__SBML_DOT9SBML_DOT__peg_._1734.
Subsystem: poly(ribitol phosphate) wall teichoic acid biosynthesis I (B. subtilis)

- S-Adenosyl-L-methionine + Cycloartenol <=> S-Adenosyl-homocysteine + H+ + 24-Methylenecycloartanol in the cytosol. rxn07312 (EC 2.1.1.41), encoded by 1580__SBML_DOT9SBML_DOT__peg_._745.
- S-Adenosyl-L-methionine + Zymosterol <=> S-Adenosyl-homocysteine + H+ + Fecosterol in the cytosol. S-Adenosyl-L-methionine:zymosterol C-methyltransferase (EC 2.1.1.41), encoded by 1580__SBML_DOT9SBML_DOT__peg_._745.
Subsystem: Steroid biosynthesis

- 2 Sucrose <=> D-Glucose + 1F-beta-D-Fructosylsucrose in the cytosol. sucrose:sucrose 1'-beta-D-fructosyltransferase (EC 2.4.1.99), encoded by 1580__SBML_DOT9SBML_DOT__peg_._1735 or 1580__SBML_DOT9SBML_DOT__peg_._34.
Subsystem: fructan biosynthesis

- Glycerol [cytosol] <=> Glycerol [extracellular]. glycerol transport in/out via diffusion reversible, encoded by 1580__SBML_DOT9SBML_DOT__peg_._327 or 1580__SBML_DOT9SBML_DOT__peg_._645.
Subsystem: glycerol degradation I

- ATP + Dephospho-CoA <=> Adenine + 2'-(5''-triphosphoribosyl)-3'-dephospho-CoA in the cytosol. ATP:3'-dephospho-CoA 5-triphosphoribosyltransferase (EC 2.4.2.52, 2.7.8.25), encoded by 1580__SBML_DOT9SBML_DOT__peg_._1782.
Subsystem: citrate lyase activation

- L-Arginine + Glyceraldehyde3-phosphate <=> Phosphate + H+ + L-N2-(2-Carboxyethyl)arginine in the cytosol. rxn03762 (EC 2.5.1.66), encoded by 1580__SBML_DOT9SBML_DOT__peg_._1792 or 1580__SBML_DOT9SBML_DOT__peg_._816.
Subsystem: Clavulanic acid biosynthesis

- NADP + 3-Hydroxybutanoyl-CoA <=> NADPH + 2 H+ + Acetoacetyl-CoA in the cytosol. (S)-3-Hydroxybutanoyl-CoA:NADP+ oxidoreductase (EC 1.1.1.157, 1.1.1.36), encoded by 1580__SBML_DOT9SBML_DOT__peg_._552.
Subsystem: acetyl-CoA fermentation to butanoate II

- H2O + Acetyl-CoA + Acetoacetyl-CoA => CoA + H+ + HMG-CoA in the cytosol. acetyl-CoA:acetoacetyl-CoA C-acetyltransferase (thioester-hydrolysing, carboxymethyl-forming) (EC 2.3.3.10, 4.1.3.5), encoded by 1580__SBML_DOT9SBML_DOT__peg_._1855.
Subsystem: Synthesis and degradation of ketone bodies

- NADP + Shikimate <=> NADPH + H+ + 3-Dehydroshikimate in the cytosol. Shikimate:NADP+ 3-oxidoreductase (EC 1.1.1.25, 1.1.1.282), encoded by 1580__SBML_DOT9SBML_DOT__peg_._1065.
Subsystem: Phenylalanine, tyrosine and tryptophan biosynthesis

- D-Glucose [extracellular] + H+ [extracellular] <=> D-Glucose [cytosol] + H+ [cytosol]. D-glucose transport in via proton symport, encoded by 1580__SBML_DOT9SBML_DOT__peg_._614.
Subsystem: 1,3-propanediol biosynthesis (engineered)

- 2 GSH + 15(S)-HPETE <=> H2O + Oxidized glutathione + 15(S)-HETE in the cytosol. Glutathione: 15-HPETE oxidoreductase (EC 1.11.1.9), encoded by 1580__SBML_DOT9SBML_DOT__peg_._1099.
- 2 GSH + 5(S)-HPETE <=> H2O + Oxidized glutathione + 5-HETE in the cytosol. Glutathione: 5-HPETE oxidoreductase (EC 1.11.1.9), encoded by 1580__SBML_DOT9SBML_DOT__peg_._1099.
Subsystem: Arachidonic acid metabolism

- CMP + 2 H+ + Plasmenylethanolamine <=> CDPethanolamine + 1-Alkenyl-2-acylglycerol in the cytosol. rxn07261 (EC 2.7.8.1), encoded by 1580__SBML_DOT9SBML_DOT__peg_._933.
- CDPethanolamine + 1-Alkyl-2-acylglycerol <=> CMP + 2 H+ + 1-Alkyl-2-acylglycerophosphoethanolamine in the cytosol. CDPethanolamine:1-alkyl-2-acylglycerol ethanolaminephosphotransferase (EC 2.7.8.1), encoded by 1580__SBML_DOT9SBML_DOT__peg_._933.
Subsystem: Ether lipid metabolism

- ATP + Lipoate <=> PPi + Lipoyl-AMP in the cytosol. ATP:lipoate adenylyltransferase (EC 2.7.7.63), encoded by 1580__SBML_DOT9SBML_DOT__peg_._1033 or 1580__SBML_DOT9SBML_DOT__peg_._1275 or 1580__SBML_DOT9SBML_DOT__peg_._403.
Subsystem: Lipoic acid metabolism

- UDP-galactose + Undecaprenylphosphate <=> UMP + alpha-D-Galactosyl-diphosphoundecaprenol in the cytosol. UDP galactose:undecaprenyl-phosphate galactose phosphotransferase (EC 2.7.8.6), encoded by 1580__SBML_DOT9SBML_DOT__peg_._1270.
Subsystem: succinoglycan biosynthesis

- H+ + Selenophosphate + L-Seryl-tRNA(Sec) <=> Phosphate + L-Selenocysteinyl-tRNA(Sec) in the cytosol. selenophosphate:L-seryl-tRNASec selenium transferase (EC 2.9.1.1), encoded by 1580__SBML_DOT9SBML_DOT__peg_._1039 or 1580__SBML_DOT9SBML_DOT__peg_._481.
Subsystem: Selenocompound metabolism

- 2-Oxo-6-aminocaproate => H2O + H+ + delta1-Piperideine-2-carboxylate in the cytosol. 6-Amino-2-oxohexanoate cyclation, no gene assigned.
- H2O + NADP + Lysopine <=> NADPH + Pyruvate + L-Lysine + H+ in the cytosol. N2-(D-1-carboxylethyl)-L-lysine:NADP+ oxidoreductase (L-lysine-forming) (EC 1.5.1.16), encoded by 1580__SBML_DOT9SBML_DOT__peg_._1731.
Subsystem: Lysine degradation

- NAD + trans-3-Chloro-2-propene-1-ol <=> NADH + H+ + 3-Chloroallyl aldehyde in the cytosol. trans-3-Chloro-2-propene-1-ol:NAD+ oxidoreductase (EC 1.1.1.1), encoded by 1580__SBML_DOT9SBML_DOT__peg_._1610 or 1580__SBML_DOT9SBML_DOT__peg_._184 or 1580__SBML_DOT9SBML_DOT__peg_._469 or 1580__SBML_DOT9SBML_DOT__peg_._961.
- NAD + cis-3-Chloro-2-propene-1-ol <=> NADH + H+ + cis-3-Chloroallyl aldehyde in the cytosol. cis-3-Chloro-2-propene-1-ol:NAD+ oxidoreductase (EC 1.1.1.1), encoded by 1580__SBML_DOT9SBML_DOT__peg_._1610 or 1580__SBML_DOT9SBML_DOT__peg_._184 or 1580__SBML_DOT9SBML_DOT__peg_._469 or 1580__SBML_DOT9SBML_DOT__peg_._961.
Subsystem: Chloroalkane and chloroalkene degradation

- S-Adenosyl-L-methionine + Apigenin <=> S-Adenosyl-homocysteine + H+ + Acacetin in the cytosol. S-Adenosyl-L-methionine:5,7,4'-trihydroxyflavone 4'-O-methyltransferase (EC 2.1.1.75), encoded by 1580__SBML_DOT9SBML_DOT__peg_._1345.
Subsystem: Flavone and flavonol biosynthesis

- Isopentenyldiphosphate + Farnesyldiphosphate => PPi + H+ + trans,trans,cis-Geranylgeranyl diphosphate in the cytosol. Farnesyl diphosphate:Isopentenyl diphosphate farnesyl cistransferase (EC 2.5.1.-), encoded by 1580__SBML_DOT9SBML_DOT__peg_._2056.
Subsystem: rubber biosynthesis

- H2O + NADP + Nitrite <=> NADPH + H+ + Nitrate in the cytosol. nitrite:NADP+ oxidoreductase (EC 1.7.1.2, 1.7.1.3), encoded by 1580__SBML_DOT9SBML_DOT__peg_._997.
Subsystem: Nitrogen metabolism

- DMAPP + Leachianone G <=> PPi + H+ + Sophoraflavanone G in the cytosol. dimethylallyl-diphosphate:leachianone-G 2''-dimethylallyltransferase (EC 2.5.1.71), encoded by 1580__SBML_DOT9SBML_DOT__peg_._158.
- DMAPP + Naringenin <=> PPi + H+ + Flavaprenin in the cytosol. dimethylallyl-diphosphate:naringenin 8-dimethylallyltransferase (EC 2.5.1.70), encoded by 1580__SBML_DOT9SBML_DOT__peg_._657.
Subsystem: sophoraflavanone G biosynthesis

- NAD + (2-Naphthyl)methanol <=> NADH + H+ + 2-Naphthaldehyde in the cytosol. (2-naphthyl)methanol:NAD+ oxidoreductase (EC 1.1.1.1), encoded by 1580__SBML_DOT9SBML_DOT__peg_._1610 or 1580__SBML_DOT9SBML_DOT__peg_._184 or 1580__SBML_DOT9SBML_DOT__peg_._469 or 1580__SBML_DOT9SBML_DOT__peg_._961.
- NAD + 1-Naphthalenemethanol <=> NADH + H+ + 1-Naphthaldehyde in the cytosol. 1-hydroxymethylnaphthalene:NAD+ oxidoreductase (EC 1.1.1.1), encoded by 1580__SBML_DOT9SBML_DOT__peg_._1610 or 1580__SBML_DOT9SBML_DOT__peg_._184 or 1580__SBML_DOT9SBML_DOT__peg_._469 or 1580__SBML_DOT9SBML_DOT__peg_._961.
Subsystem: Naphthalene degradation

- NAD + 6-Phospho-D-gluconate <=> NADH + CO2 + D-Ribulose5-phosphate in the cytosol. rxn11040 (EC 1.1.1.343, 1.1.1.44), encoded by 1580__SBML_DOT9SBML_DOT__peg_._2233 or 1580__SBML_DOT9SBML_DOT__peg_._440.
Subsystem: heterolactic fermentation

- ADP [cytosol] + Phosphate [cytosol] + 4 H+ [extracellular] <=> H2O [cytosol] + ATP [cytosol] + 3 H+ [cytosol]. F(1)-ATPase (EC 3.6.3.14, 7.1.2.2), encoded by 1580__SBML_DOT9SBML_DOT__peg_._1786 and 1580__SBML_DOT9SBML_DOT__peg_._1787 and 1580__SBML_DOT9SBML_DOT__peg_._1788 and 1580__SBML_DOT9SBML_DOT__peg_._1789 and 1580__SBML_DOT9SBML_DOT__peg_._1790.
Subsystem: ATP biosynthesis

- Phosphate + D-fructose-6-phosphate => H2O + Acetylphosphate + D-Erythrose4-phosphate in the cytosol. D-fructose-6-phosphate D-erythrose-4-phosphate-lyase (adding phosphate; acetyl-phosphate-forming) (EC 4.1.2.22), encoded by 1580__SBML_DOT9SBML_DOT__peg_._831.
- D-fructose-6-phosphate + Glyceraldehyde3-phosphate <=> D-Xylulose5-phosphate + D-Erythrose4-phosphate in the cytosol. D-Fructose 6-phosphate:D-glyceraldehyde-3-phosphate glycolaldehyde transferase (EC 2.2.1.1), encoded by 1580__SBML_DOT9SBML_DOT__peg_._901.
Subsystem: Carbon fixation in photosynthetic organisms

- L-Alanine <=> D-Alanine in the cytosol. alanine racemase (EC 5.1.1.1), encoded by 1580__SBML_DOT9SBML_DOT__peg_._1710 or 1580__SBML_DOT9SBML_DOT__peg_._1597.
- ATP + 2 D-Alanine => ADP + Phosphate + H+ + Ala-Ala in the cytosol. D-AlanineD-Alanine ligase (ADP-forming) (EC 6.3.2.4), no gene assigned.
Subsystem: D-Alanine metabolism

- L-Malate <=> H2O + Fumarate in the cytosol. (S)-malate hydro-lyase (fumarate-forming) (EC 4.2.1.2), encoded by 1580__SBML_DOT9SBML_DOT__peg_._1889.
Subsystem: Citrate cycle (TCA cycle)

- CTP + KDO => PPi + H+ + CMP-KDO in the cytosol. CTP:3-deoxy-D-manno-octulosonate cytidylyltransferase (EC 2.7.7.38), encoded by 1580__SBML_DOT9SBML_DOT__peg_._2055.
Subsystem: Lipopolysaccharide biosynthesis

- D-Lactate + Ubiquinone-8 => Pyruvate + Ubiquinol-8 in the cytosol. D-lactate dehydrogenase (EC 1.1.-.-, 1.1.2.4, 1.1.5.-), encoded by 1580__SBML_DOT9SBML_DOT__peg_._2388 or 1580__SBML_DOT9SBML_DOT__peg_._382.
Subsystem: superpathway of methylglyoxal degradation

- NADH + H+ + Ubiquinone-8 => NAD + Ubiquinol-8 in the cytosol. dihydronicotinamide adenine dinucleotide-coenzyme Q reductase (EC 1.6.5.2, 1.6.5.3, 1.6.5.9), encoded by 1580__SBML_DOT9SBML_DOT__peg_._2266.
Subsystem: aerobic respiration I (cytochrome c)

- H2O + 2'-Hydroxybiphenyl-2-sulfinate <=> Sulfite + 2-Biphenylol in the cytosol. 2'-hydroxybiphenyl-2-sulfinate sulfohydrolase (EC 3.13.1.3), encoded by 1580__SBML_DOT9SBML_DOT__peg_._2153.
Subsystem: dibenzothiophene desulfurization

- H2O + 3-Ketolactose <=> beta-D-Glucose + 3-Keto-beta-D-galactose in the cytosol. 3-Ketolactose galactohydrolase (EC 3.2.1.23), encoded by 1580__SBML_DOT9SBML_DOT__peg_._977.
Subsystem: lactose degradation II

- NAD + 3-Hydroxy-5-methylhex-4-enoyl-CoA <=> NADH + H+ + 5-Methyl-3-oxo-4-hexenoyl-CoA in the cytosol. 3-hydroxy-5-methylhex-4-enoyl-CoA:NAD+ oxidoreductase (EC 1.1.1.35), encoded by 1580__SBML_DOT9SBML_DOT__peg_._552.
Subsystem: Geraniol degradation

- NAD + (Hydroxymethylphenyl)succinyl-CoA <=> NADH + H+ + Benzoylsuccinyl-CoA in the cytosol. (3S)-3-Hydroxyacyl-CoA:NAD+ oxidoreductase (EC 1.1.1.35), encoded by 1580__SBML_DOT9SBML_DOT__peg_._552.
Subsystem: Toluene degradation

- Violaxanthin <=> Neoxanthin in the cytosol. violaxanthin-neoxanthin isomerase (epoxide-opening) (EC 5.3.99.9), encoded by 1580__SBML_DOT9SBML_DOT__peg_._1340 or 1580__SBML_DOT9SBML_DOT__peg_._1764.
- 9'-cis-Neoxanthin <=> 9-cis-Violaxanthin in the cytosol. violaxanthin-neoxanthin isomerase (epoxide-opening) (EC 5.3.99.9), encoded by 1580__SBML_DOT9SBML_DOT__peg_._1340 or 1580__SBML_DOT9SBML_DOT__peg_._1764.
Subsystem: Carotenoid biosynthesis

- (Z)-Phenylacetaldehyde oxime <=> H2O + Benzyl cyanide in the cytosol. (Z)-phenylacetaldehyde-oxime hydro-lyase (EC 4.99.1.7), encoded by 1580__SBML_DOT9SBML_DOT__peg_._1710.
Subsystem: Cyanoamino acid metabolism

- Isopentenyldiphosphate + Geranylgeranyl diphosphate => PPi + H+ + pendp in the cytosol. geranylgeranyl-diphosphate:isopentenyl-diphosphate transtransferase (EC 2.5.1.81), encoded by 1580__SBML_DOT9SBML_DOT__peg_._658.
Subsystem: ophiobolin F biosynthesis

- NADH + H+ + Chloral hydrate <=> H2O + NAD + Trichloroethanol in the cytosol. Trichloroethanol:NAD+ oxidoreductase (EC 1.1.1.1), encoded by 1580__SBML_DOT9SBML_DOT__peg_._1610 or 1580__SBML_DOT9SBML_DOT__peg_._184 or 1580__SBML_DOT9SBML_DOT__peg_._469 or 1580__SBML_DOT9SBML_DOT__peg_._961.
Subsystem: Metabolism of xenobiotics by cytochrome P450

- CMP-N-acetylneuraminate + GM3 <=> CMP + H+ + GD3 in the cytosol. CMP-N-acetylneuraminate:alpha-N-acetylneuraminyl-2,3-beta-D-galactoside alpha-2,8-N-acetylneuraminyltransferase (EC 2.4.99.8), encoded by 1580__SBML_DOT9SBML_DOT__peg_._141.
- H2O + GM1 <=> Galactose + GM2 in the cytosol. D-Galactosyl-N-acetyl-D-galactosaminyl-(N-acetylneuraminyl)-D- galactosyl-D-glucosylceramide galactohydrolase (EC 3.2.1.23), encoded by 1580__SBML_DOT9SBML_DOT__peg_._977.
Subsystem: Glycosphingolipid biosynthesis - ganglio series

- H2O + H+ + 5'-Deoxy-5-fluorocytidine <=> NH3 + Doxifluridine in the cytosol. 5'-deoxy-5-fluorocytidine aminohydrolase (EC 3.5.4.5), encoded by 1580__SBML_DOT9SBML_DOT__peg_._144.
Subsystem: Drug metabolism - other enzymes

- CO2 + 2-Oxobutyrate <=> H+ + Methyloxaloacetate in the cytosol. methyloxaloacetate carboxy-lyase (2-oxobutanoate-forming) (EC 4.1.1.3), encoded by 1580__SBML_DOT9SBML_DOT__peg_._1687.
Subsystem: C5-Branched dibasic acid metabolism

- O2 + 2 p-hydroxyphenylpyruvate <=> 2 CO2 + 2 4-Hydroxyphenylacetate in the cytosol. 4-Hydroxyphenylpyruvate:oxygen oxidoreductase (decarboxylating) (EC 1.2.3.13), encoded by 1580__SBML_DOT9SBML_DOT__peg_._1523.
- NAD + 3,4-Dihydroxyphenylethyleneglycol <=> NADH + H+ + 3,4-Dihydroxymandelaldehyde in the cytosol. 3,4-Dihydroxyphenylethyleneglycol:NAD+ oxidoreductase (EC 1.1.1.1), encoded by 1580__SBML_DOT9SBML_DOT__peg_._1610 or 1580__SBML_DOT9SBML_DOT__peg_._184 or 1580__SBML_DOT9SBML_DOT__peg_._469 or 1580__SBML_DOT9SBML_DOT__peg_._961.
Subsystem: Tyrosine metabolism

- ATP + Sedoheptulose7-phosphate <=> ADP + H+ + Sedoheptulose 1,7-bisphosphate in the cytosol. ATP:Sedoheptulose 7-phosphate 1-phosphotransferase (EC 2.7.1.11), encoded by 1580__SBML_DOT9SBML_DOT__peg_._1328 or 1580__SBML_DOT9SBML_DOT__peg_._2116.
Subsystem: sedoheptulose bisphosphate bypass

- NADP + D-glucose-6-phosphate <=> NADPH + H+ + 6-phospho-D-glucono-1-5-lactone in the cytosol. D-glucose-6-phosphate:NADP+ 1-oxidoreductase (EC 1.1.1.363, 1.1.1.49), encoded by 1580__SBML_DOT9SBML_DOT__peg_._2238.
Subsystem: pentose phosphate pathway (oxidative branch) I

- ATP + L-Glutamate + Dihydropteroate => ADP + Phosphate + H+ + Dihydrofolate in the cytosol. 7,8-dihydropteroate:L-glutamate ligase (ADP-forming) (EC 6.3.2.12, 6.3.2.17), encoded by 1580__SBML_DOT9SBML_DOT__peg_._2140 and 1580__SBML_DOT9SBML_DOT__peg_._2140.
- ATP + L-Glutamate + Tetrahydrofolate => ADP + Phosphate + H+ + THF-L-glutamate in the cytosol. Tetrahydrofolate:L-glutamate gamma-ligase (ADP-forming) (EC 6.3.2.17), encoded by 1580__SBML_DOT9SBML_DOT__peg_._2140 and 1580__SBML_DOT9SBML_DOT__peg_._2140.
Subsystem: Folate biosynthesis

- NAD + CoA + Propanal <=> NADH + H+ + Propionyl-CoA in the cytosol. propanal:NAD+ oxidoreductase (CoA-acylating) (EC 1.2.1.-, 1.2.1.87), encoded by 1580__SBML_DOT9SBML_DOT__peg_._629.
Subsystem: Xylene degradation

- D-Arabinonate <=> H2O + 2-Dehydro-3-deoxy-D-xylonate in the cytosol. D-Arabinonate hydro-lyase (EC 4.2.1.5), encoded by 1580__SBML_DOT9SBML_DOT__peg_._1556.
Subsystem: superpathway of pentose and pentitol degradation

- H2O + NAD + L-Isoleucine => NADH + NH3 + H+ + 3MOP in the cytosol. L-Isoleucine:NAD+ oxidoreductase(deaminating) (EC 1.4.1.9), no gene assigned.
Subsystem: Valine, leucine and isoleucine biosynthesis

- NAD + CoA + 3MOP => NADH + CO2 + 2-Methylbutyryl-CoA in the cytosol. (S)-3-methyl-2-oxopentanoate:NAD+ 2-oxidoreductase (CoA-methylbutanoylating) (EC 1.2.1.-, 1.2.1.25), no gene assigned.
Subsystem: L-isoleucine degradation I

- NAD + CoA + 4MOP => NADH + CO2 + Isovaleryl-CoA in the cytosol. 4-methyl-2-oxopentanoate:NAD+ oxidoreductase (CoA-mehtylpropanoylating) (EC 1.2.1.25), no gene assigned.
Subsystem: L-leucine degradation I

- 1-4-Dihydroxy-2-naphthoate + Farnesylfarnesylgeraniol => CO2 + PPi + 2-Demethylmenaquinol 8 in the cytosol. 1,4-dihydroxy-2-naphthoate octaprenyltransferase (EC 2.5.1.74), no gene assigned.
- S-Adenosyl-L-methionine + 2-Demethylmenaquinol 8 => S-Adenosyl-homocysteine + H+ + Menaquinol 8 in the cytosol. S-adenosylmethione:2-demthylmenaquinole methyltransferase (menaquinone 8) (EC 2.1.1.163), no gene assigned.
Subsystem: superpathway of chorismate metabolism

- UDP-N-acetylglucosamine + Undecaprenylphosphate => UMP + Undecaprenyl diphospho N-acetyl-glucosamine in the cytosol. UDP-N-acetyl-D-glucosamine:undecaprenyl-phosphate N-acetyl-D-glucosamine phosphotransferase (EC 2.7.8.33), no gene assigned.
Subsystem: enterobacterial common antigen biosynthesis